Glycine, serine and threonine metabolism in Serratia rubidaea
Subsystem of KBase model GCF_001572725.1, a genome-scale metabolic model of Serratia rubidaea. It holds 27 reactions and 38 genes.
The model file names no subsystems; reactions are grouped by the subsystem or pathway that their identifiers have in BiGG, VMH, KEGG or MetaCyc, so a group may be only a fragment of its pathway.

1. ATP:L-aspartate 4-phosphotransferase, EC 2.7.2.4
   ATP + L-Aspartate <=> ADP + 4-Phospho-L-aspartate  (cytosol)
   Genes: AXX16_RS04595 and AXX16_RS03365 and AXX16_RS22095

2. L-Aspartate-4-semialdehyde:NADP+ oxidoreductase (phosphorylating), EC 1.2.1.11
   NADPH + H+ + 4-Phospho-L-aspartate => NADP + Phosphate + L-Aspartate4-semialdehyde  (cytosol)
   Genes: AXX16_RS03800

3. L-Homoserine:NAD+ oxidoreductase, EC 1.1.1.3
   NAD + L-Homoserine <=> NADH + H+ + L-Aspartate4-semialdehyde  (cytosol)
   Genes: AXX16_RS03365 and AXX16_RS22095

4. L-Homoserine:NADP+ oxidoreductase, EC 1.1.1.3
   NADP + L-Homoserine <=> NADPH + H+ + L-Aspartate4-semialdehyde  (cytosol)
   Genes: AXX16_RS03365 and AXX16_RS22095

5. ATP:(R)-glycerate 3-phosphotransferase, EC 2.7.1.31
   ATP + Glycerate <=> ADP + H+ + 3-Phosphoglycerate  (cytosol)
   Genes: AXX16_RS21485 and AXX16_RS19935

6. 3-Phospho-D-glycerate:NAD+ 2-oxidoreductase, EC 1.1.1.95
   NAD + 3-Phosphoglycerate <=> NADH + H+ + 3-Phosphonooxypyruvate  (cytosol)
   Genes: AXX16_RS17610 and AXX16_RS07060

7. 3-Phosphoserine:2-oxoglutarate aminotransferase, EC 2.6.1.52
   2-Oxoglutarate + phosphoserine <=> L-Glutamate + 3-Phosphonooxypyruvate  (cytosol)
   Genes: AXX16_RS17230

8. Sarcosine:oxygen oxidoreductase (demethylating), EC 1.5.3.1
   H2O + O2 + Sarcosine => H2O2 + Glycine + Formaldehyde  (cytosol)
   Genes: AXX16_RS10080 and AXX16_RS10070

9. 5,10-Methylenetetrahydrofolate:glycine hydroxymethyltransferase, EC 2.1.2.1
   H2O + Glycine + 5-10-Methylenetetrahydrofolate <=> L-Serine + Tetrahydrofolate  (cytosol)
   Genes: AXX16_RS10085 and AXX16_RS08285

10. L-serine ammonia-lyase, EC 4.2.1.13, 4.3.1.17, 4.3.1.19
   L-Serine => NH3 + Pyruvate  (cytosol)
   Genes: AXX16_RS17545 and AXX16_RS11940 and AXX16_RS10110

11. L-Serine:pyruvate aminotransferase, EC 2.6.1.51
   Pyruvate + L-Serine <=> L-Alanine + Hydroxypyruvate  (cytosol)
   Genes: AXX16_RS16835

12. L-serine hydro-lyase [adding 1-C-(indol-3-yl)glycerol 3-phosphate; L-tryptophan and glyceraldehyde-3-phosphate-forming], EC 4.2.1.20
   L-Serine + Indoleglycerol phosphate => H2O + L-Tryptophan + Glyceraldehyde3-phosphate  (cytosol)
   Genes: AXX16_RS13395 and AXX16_RS13390

13. S-aminomethyldihydrolipoylprotein:(6S)-tetrahydrofolate aminomethyltransferase (ammonia-forming), EC 2.1.2.10
   Tetrahydrofolate + S-Aminomethyldihydrolipoylprotein => NH3 + 5-10-Methylenetetrahydrofolate + Dihydrolipolprotein  (cytosol)
   Genes: AXX16_RS07105 and AXX16_RS07100

14. dihydrolipoylprotein:NAD+ oxidoreductase, EC 1.8.1.4
   NAD + Dihydrolipolprotein <=> NADH + H+ + Lipoylprotein  (cytosol)
   Genes: (AXX16_RS07110 and AXX16_RS07105) or AXX16_RS07105

15. glycine:lipoylprotein oxidoreductase (decarboxylating and acceptor-aminomethylating), EC 1.4.4.2
   Glycine + H+ + Lipoylprotein => CO2 + S-Aminomethyldihydrolipoylprotein  (cytosol)
   Genes: AXX16_RS07110

16. L-threonine acetaldehyde-lyase (glycine-forming), EC 4.1.2.5
   L-Threonine <=> Glycine + Acetaldehyde  (cytosol)
   Genes: AXX16_RS17380

17. Acetyl-CoA:glycine C-acetyltransferase, EC 2.3.1.29
   Acetyl-CoA + Glycine <=> CoA + L-2-Amino-acetoacetate  (cytosol)
   Genes: AXX16_RS03190

18. L-Threonine:NAD+ oxidoreductase, EC 1.1.1.103
   NAD + L-Threonine <=> NADH + H+ + L-2-Amino-acetoacetate  (cytosol)
   Genes: AXX16_RS03195

19. ATP:L-homoserine O-phosphotransferase, EC 2.7.1.39
   ATP + L-Homoserine <=> ADP + H+ + O-Phospho-L-homoserine  (cytosol)
   Genes: AXX16_RS22090

20. O-phospho-L-homoserine phosphate-lyase (adding water;L-threonine-forming), EC 4.2.3.1, 4.2.99.2
   H2O + O-Phospho-L-homoserine => Phosphate + L-Threonine  (cytosol)
   Genes: AXX16_RS22085

21. L-threonine ammonia-lyase (2-oxobutanoate-forming), EC 4.3.1.19
   L-Threonine => NH3 + 2-Oxobutyrate  (cytosol)
   Genes: (AXX16_RS02560 and AXX16_RS14190) or AXX16_RS03535

22. O-phospho-L-serine phosphohydrolase, EC 3.1.3.3
   H2O + phosphoserine => Phosphate + L-Serine  (cytosol)
   Genes: AXX16_RS12830 and AXX16_RS08790 and AXX16_RS22175 and AXX16_RS17565

23. L-cystathionine cysteine-lyase (deaminating; 2-oxobutanoate-forming), EC 4.4.1.1
   H2O + Cystathionine => NH3 + L-Cysteine + 2-Oxobutyrate  (cytosol)
   Genes: AXX16_RS17560

24. D-serine ammonia-lyase, EC 4.3.1.18
   D-Serine => NH3 + Pyruvate  (cytosol)
   Genes: AXX16_RS14540

25. choline dehydrogenase, EC 1.1.1.1
   NAD + Choline <=> NADH + H+ + Betaine aldehyde  (cytosol)
   Genes: AXX16_RS18075

26. p-cumic alcohol:NAD+ oxidoreductase, EC 1.2.1.8
   H2O + NAD + Betaine aldehyde => NADH + 2 H+ + BET  (cytosol)
   Genes: AXX16_RS18080

27. p-Cumic alcohol:NADP+ oxidoreductase, EC 1.2.1.8
   H2O + NADP + Betaine aldehyde => NADPH + 2 H+ + BET  (cytosol)
   Genes: AXX16_RS18080

Genes: AXX16_RS18080, AXX16_RS17545, AXX16_RS11940, AXX16_RS10110, AXX16_RS07110, AXX16_RS07105, AXX16_RS04595, AXX16_RS03365, AXX16_RS22095, AXX16_RS21485, AXX16_RS19935, AXX16_RS10085, AXX16_RS08285, AXX16_RS10080, AXX16_RS10070, AXX16_RS03800, AXX16_RS02560, AXX16_RS14190, AXX16_RS03535, AXX16_RS16835, AXX16_RS22090, AXX16_RS12830, AXX16_RS08790, AXX16_RS22175, AXX16_RS17565, AXX16_RS22085, AXX16_RS17610, AXX16_RS07060, AXX16_RS07100, AXX16_RS03195, AXX16_RS17560, AXX16_RS14540, AXX16_RS17380, AXX16_RS18075, AXX16_RS13395, AXX16_RS13390, AXX16_RS03190, AXX16_RS17230